Pyrimidine metabolism in Nostoc sp. PCC 7120 = FACHB-418
Subsystem of Nostoc_sp__PCC_7120_net_KBase_model (jackmeersman/ComputationalBiologyResearch), a genome-scale metabolic model of Nostoc sp. PCC 7120 = FACHB-418. It holds 40 reactions and 41 genes.
The model file names no subsystems; reactions are grouped by the subsystem or pathway that their identifiers have in BiGG, VMH, KEGG or MetaCyc, so a group may be only a fragment of its pathway.

reaction | equation | compartment | EC | gene rule | PMID
rxn00364_c0: ATP:CMP phosphotransferase | ATP + CMP + H+ <-> ADP + CDP | cytosol_0 | 2.7.4.14, 2.7.4.25 | kb|g.74.peg.2400 | -
rxn00409_c0: ATP CDP phosphotransferase | ATP + CDP <-> ADP + CTP | cytosol_0 | 2.7.4.6 | kb|g.74.peg.3001 | -
rxn00410_c0: UTP:ammonia ligase(ADP-forming) | ATP + NH3 + UTP <-> ADP + Phosphate + CTP + 2 H+ | cytosol_0 | 6.3.4.2 | ((kb|g.74.peg.5200)) or ((kb|g.74.peg.5256)) | -
rxn00407_c0: CTP aminohydrolase | H2O + CTP + H+ -> NH3 + UTP | cytosol_0 | 3.5.4.13 | kb|g.74.peg.3769 | -
rxn00412_c0: UTP L glutamine amido ligase ADP forming | H2O + ATP + L-Glutamine + UTP -> ADP + Phosphate + L-Glutamate + CTP + 2 H+ | cytosol_0 | 6.3.4.2 | ((kb|g.74.peg.5200)) or ((kb|g.74.peg.5256)) | -
rxn05235_c0: 2 Deoxyuridine 5 triphosphate oxydized thioredoxin 2 oxidoreductase | trdrd + CTP -> trdox + H2O + dCTP | cytosol_0 | 1.17.4.2 | unknown gene | -
rxn01673_c0: ATP dCDP phosphotransferase | ATP + dCDP <-> ADP + dCTP | cytosol_0 | 2.7.4.6 | kb|g.74.peg.3001 | -
rxn01672_c0: dCTP aminohydrolase | H2O + H+ + dCTP -> NH3 + dUTP | cytosol_0 | 3.5.4.13 | kb|g.74.peg.3769 | -
rxn01678_c0: ATP dUDP phosphotransferase | ATP + dUDP <-> ADP + dUTP | cytosol_0 | 2.7.4.6 | kb|g.74.peg.3001 | -
rxn01519_c0: dUTP nucleotidohydrolase | H2O + dUTP -> PPi + 2 H+ + dUMP | cytosol_0 | 3.6.1.19, 3.6.1.23 | kb|g.74.peg.68 | -
rxn01517_c0: ATP dUMP phosphotransferase | ATP + H+ + dUMP <-> ADP + dUDP | cytosol_0 | 2.7.4.4, 2.7.4.9 | kb|g.74.peg.3076 | -
rxn01521_c0: 2 Deoxyuridine 5 monophosphate phosphohydrolase | H2O + dUMP -> Phosphate + Deoxyuridine | cytosol_0 | 3.1.3.5 | kb|g.74.peg.3201 or kb|g.74.peg.5936 | -
rxn05289_c0: NADPH oxidized thioredoxin oxidoreductase | NADPH + H+ + trdox <-> NADP + trdrd | cytosol_0 | 1.6.4.5, 1.8.1.9 | kb|g.74.peg.1623 or kb|g.74.peg.4613 or kb|g.74.peg.1269 or kb|g.74.peg.417 | -
rxn00368_c0: UTP:cytidine 5'-phosphotransferase | UTP + Cytidine <-> UDP + CMP + H+ | cytosol_0 | 2.7.1.48 | kb|g.74.peg.2556 | -
rxn00117_c0: ATP UDP phosphotransferase | ATP + UDP <-> ADP + UTP | cytosol_0 | 2.7.4.6 | kb|g.74.peg.3001 | -
rxn01219_c0: ATP dCMP phosphotransferase | ATP + H+ + dCMP <-> ADP + dCDP | cytosol_0 | 2.7.4.14, 2.7.4.25 | kb|g.74.peg.2400 | -
rxn00717_c0: Cytosine aminohydrolase | H2O + H+ + Cytosine -> NH3 + Uracil | cytosol_0 | 3.5.4.1 | kb|g.74.peg.3459 | -
rxn00776_c0: uracil hydro lyase adding D ribose 5 phosphatepseudouridine 5 phosphate forming | Uracil + ribose-5-phosphate -> H2O + Pseudouridine 5'-phosphate | cytosol_0 | 3.2.-.-, 4.2.1.70 | ((kb|g.74.peg.1221) and (kb|g.74.peg.4708)) or ((kb|g.74.peg.4610) and (kb|g.74.peg.6200) and (kb|g.74.peg.3758) and (kb|g.74.peg.6120)) | -
rxn00711_c0: UMP diphosphate phospho alpha D ribosyltransferase | Uracil + PRPP -> PPi + H+ + UMP | cytosol_0 | 2.4.2.9 | kb|g.74.peg.1528 | -
rxn00713_c0: GTP:uridine 5'-phosphotransferase | GTP + Uridine <-> GDP + H+ + UMP | cytosol_0 | 2.7.1.48 | kb|g.74.peg.2556 | -
rxn00119_c0: ATP UMP phosphotransferase | ATP + H+ + UMP <-> ADP + UDP | cytosol_0 | 2.7.4.14, 2.7.4.22, 2.7.4.4 | ((kb|g.74.peg.4578 or kb|g.74.peg.3604)) or ((kb|g.74.peg.3076)) | -
rxn00709_c0: ATP:uridine 5'-phosphotransferase | ATP + Uridine <-> ADP + H+ + UMP | cytosol_0 | 2.7.1.48 | kb|g.74.peg.2556 | -
rxn00715_c0: ITP:uridine 5'-phosphotransferase | ITP + Uridine <-> H+ + IDP + UMP | cytosol_0 | 2.7.1.48 | kb|g.74.peg.2556 | -
rxn00707_c0: ITP:cytidine 5'-phosphotransferase | ITP + Cytidine <-> CMP + H+ + IDP | cytosol_0 | 2.7.1.48 | kb|g.74.peg.2400 | -
rxn01366_c0: Uridine phosphate alpha D ribosyltransferase | Phosphate + Uridine <-> Uracil + Ribose 1-phosphate | cytosol_0 | 2.4.2.2, 2.4.2.3 | kb|g.74.peg.3434 | -
rxn01362_c0: Orotidine 5 phosphate diphosphate phospho alpha D ribosyl transferase | PRPP + Orotate -> PPi + H+ + Orotidylic acid | cytosol_0 | 2.4.2.10 | ((kb|g.74.peg.5706 or kb|g.74.peg.2315)) or ((kb|g.74.peg.3450)) | -
rxn00710_c0: orotidine 5 phosphate carboxy lyase UMP forming | H+ + Orotidylic acid -> CO2 + UMP | cytosol_0 | 4.1.1.23 | kb|g.74.peg.2833 or kb|g.74.peg.2315 | -
rxn01465_c0: (S)-Dihydroorotate amidohydrolase | H2O + S-Dihydroorotate <-> H+ + N-Carbamoyl-L-aspartate | cytosol_0 | 3.5.2.3 | kb|g.74.peg.2450 or kb|g.74.peg.3963 | -
rxn00369_c0: GTP:cytidine 5'-phosphotransferase | GTP + Cytidine <-> GDP + CMP + H+ | cytosol_0 | 2.7.1.-, 2.7.1.48 | kb|g.74.peg.2556 | -
rxn01025_c0: 5-Methylcytosine aminohydrolase | H2O + H+ + 5-Methylcytosine -> NH3 + Thymine | cytosol_0 | 3.5.4.1 | kb|g.74.peg.3459 | -
rxn00414_c0: hydrogen carbonate L glutamine amido ligase ADP forming carbamate phosphorylating | H2O + 2 ATP + L-Glutamine + H2CO3 -> 2 ADP + Phosphate + L-Glutamate + 2 H+ + Carbamoylphosphate | cytosol_0 | 6.3.5.5 | (kb|g.74.peg.418) and (kb|g.74.peg.3937) | -
rxn01018_c0: Carbamoyl-phosphate:L-aspartate carbamoyltransferase | L-Aspartate + Carbamoylphosphate -> Phosphate + H+ + N-Carbamoyl-L-aspartate | cytosol_0 | 2.1.3.2 | kb|g.74.peg.1084 | -
rxn00365_c0: ATP:cytidine 5'-phosphotransferase | ATP + Cytidine <-> ADP + CMP + H+ | cytosol_0 | 2.7.1.-, 2.7.1.213, 2.7.1.48 | kb|g.74.peg.2556 | -
rxn01800_c0: Deoxycytidine aminohydrolase | H2O + H+ + Deoxycytidine -> NH3 + Deoxyuridine | cytosol_0 | 3.5.4.14, 3.5.4.5 | kb|g.74.peg.4769 or kb|g.74.peg.5625 or kb|g.74.peg.4805 | -
rxn01626_c0: 5,6-Dihydrouracil amidohydrolase | H2O + Hydrouracil -> H+ + 3-Ureidopropanoate | cytosol_0 | 3.5.2.2 | kb|g.74.peg.2343 or kb|g.74.peg.4587 or kb|g.74.peg.5822 | -
rxn01368_c0: Cytidine aminohydrolase | H2O + H+ + Cytidine -> NH3 + Uridine | cytosol_0 | 3.5.4.5 | kb|g.74.peg.5625 or kb|g.74.peg.4805 or kb|g.74.peg.4769 | -
rxn02190_c0: 5,6-Dihydrothymine amidohydrolase | H2O + Dihydrothymine -> H+ + 3-Ureidoisobutyrate | cytosol_0 | 3.5.2.2 | kb|g.74.peg.2343 or kb|g.74.peg.4587 or kb|g.74.peg.5822 | -
rxn01143_c0: ATP:thymidine 5'-phosphotransferase | ATP + Thymidine -> ADP + H+ + dTMP | cytosol_0 | 2.7.1.21 | unknown gene | -
rxn01513_c0: ATP:dTMP phosphotransferase | ATP + H+ + dTMP <-> ADP + dTDP | cytosol_0 | 2.7.4.12, 2.7.4.13, 2.7.4.9 | kb|g.74.peg.4775 | -
rxn01512_c0: ATP dTDP phosphotransferase | ATP + dTDP <-> ADP + TTP | cytosol_0 | 2.7.4.6 | kb|g.74.peg.3001 | -